SRR9219861.asm1 (Gibbons-Lab/2021_microbiome_course_data): Transport, Outer Membrane
Organism: an organism or community that the file does not name
86 reactions and 27 genes.
The model file names no subsystems; reactions are grouped by the subsystem or pathway that their identifiers have in BiGG, VMH, KEGG or MetaCyc, so a group may be only a fragment of its pathway.

1. 1,4-alpha-D-glucan transport via diffusion (extracellular to periplasm) irreversible, EC 2.4.1.161
   1,4-alpha-D-glucan [extracellular space] => 1,4-alpha-D-glucan [periplasm]
   Genes: k141_257_12

2. 2 5 diketo D gluconate transport via diffusion  extracellular to periplasm
   2,5-diketo-D-gluconate [extracellular space] <=> 2,5-diketo-D-gluconate [periplasm]

3. 3-methylbutanoic acid transport via diffusion (extracellular to periplasm)
   3-Methylbutanoic acid [extracellular space] <=> 3-Methylbutanoic acid [periplasm]

4. 3OXOADPt LPAREN ex RPAREN
   3-Oxoadipate [extracellular space] <=> 3-Oxoadipate [periplasm]

5. P-aminobenzoyl glutamate transport via diffusion (extracellular to periplasm)
   4-aminobenzoyl-glutamate [extracellular space] <=> 4-aminobenzoyl-glutamate [periplasm]
   Genes: k141_109_25 or k141_18_21 or k141_247_20 or k141_263_1

6. 6 acetylthiohexanoic acid transport via diffusion  extracellular to periplasm
   6 acetylthiohexanoic acid [extracellular space] => 6 acetylthiohexanoic acid [periplasm]

7. N-acetylneuraminate transport via diffusion (extracellular to periplasm)
   N-Acetylneuraminate [extracellular space] <=> N-Acetylneuraminate [periplasm]
   Genes: k141_109_25 or k141_189_17 or k141_18_21

8. Adenosine transport via diffusion (extracellular to periplasm)
   Adenosine [extracellular space] <=> Adenosine [periplasm]
   Genes: k141_255_2

9. Ai2 transport, outer membrane
   (2R,4S)-2-methyl-2,3,3,4-tetrahydroxytetrahydrofuran [extracellular space] <=> (2R,4S)-2-methyl-2,3,3,4-tetrahydroxytetrahydrofuran [periplasm]
   Genes: k141_109_25 or k141_18_21 or k141_247_20 or k141_263_1

10. L Alaninylhistidine transport via diffusion  extracellular to periplasm
   L alaninylhistidine [extracellular space] <=> L alaninylhistidine [periplasm]

11. L Alaninylleucine transport via diffusion  extracellular to periplasm
   L alaninylleucine [extracellular space] <=> L alaninylleucine [periplasm]

12. L Alaninylthreonine transport via diffusion  extracellular to periplasm
   L alaninylthreonine [extracellular space] <=> L alaninylthreonine [periplasm]

13. L Alaninyltryptophan transport via diffusion  extracellular to periplasm
   L alaninyltryptophan [extracellular space] <=> L alaninyltryptophan [periplasm]

14. Ampicilin transport  extracellular
   Ampicillin [extracellular space] <=> Ampicillin [periplasm]

15. Arsenate transporter (extracellular to periplasm)
   Arsenate [extracellular space] <=> Arsenate [periplasm]

16. Benzoate transport via diffusion (extracellular to periplasm)
   Benzoate [extracellular space] <=> Benzoate [periplasm]

17. L Carnosine transport via diffusion  extracellular to periplasm
   L-Carnosine [extracellular space] <=> L-Carnosine [periplasm]

18. Chloramphenicol transport via TolC system
   Chloramphenicol [periplasm] + H+ [periplasm] => Chloramphenicol [extracellular space] + H+ [cytosol]
   Genes: (k141_156_11 and k141_250_17 and k141_54_41) or (k141_165_10 and k141_250_17 and k141_250_18) or (k141_250_17 and k141_250_18 and k141_54_41) or (k141_73_28 and k141_73_29 and k141_73_30)

19. Co transport via diffusion (extracellular to periplasm)
   Carbon monoxide [extracellular space] <=> Carbon monoxide [periplasm]
   Genes: none (spontaneous)

20. Coprogen transport via ton system (extracellular)
   Coprogen [extracellular space] + H+ [periplasm] => Coprogen [periplasm] + H+ [cytosol]
   Genes: (k141_136_18 and k141_136_19 and k141_160_8) or (k141_136_18 and k141_136_19 and k141_160_8 and k141_241_42)

21. Creatine transport via diffusion  extracellular to periplasm
   Creatine cytosol [extracellular space] <=> Creatine cytosol [periplasm]

22. Cupper transport via ton system  extracellular
   Copper [extracellular space] + H+ [periplasm] => Copper [periplasm] + H+ [cytosol]
   Genes: k141_136_18 and k141_136_19

23. Deoxyadenosine transport via diffusion (extracellular to periplasm)
   Deoxyadenosine [extracellular space] <=> Deoxyadenosine [periplasm]
   Genes: k141_255_2

24. Deoxycytidine transport via diffusion (extracellular to periplasm)
   Deoxycytidine [extracellular space] <=> Deoxycytidine [periplasm]
   Genes: k141_255_2

25. Fatty acid (dodecanoate) transport via facilitated irreversible diffusion (extracellular to periplasm)
   Dodecanoate (n-C12:0) [extracellular space] => Dodecanoate (n-C12:0) [periplasm]
   Genes: k141_109_160

26. D ornithine transport via diffusion  extracellular to periplasm
   D-Ornithine [extracellular space] <=> D-Ornithine [periplasm]

27. Doxorubicin transport via TolC system
   Doxorubicin [periplasm] + H+ [periplasm] => Doxorubicin [extracellular space] + H+ [cytosol]
   Genes: (k141_156_11 and k141_250_17 and k141_54_41) or (k141_250_17 and k141_250_18 and k141_54_41)

28. Deoxyuridine transport via diffusion (extracellular to periplasm)
   Deoxyuridine [extracellular space] <=> Deoxyuridine [periplasm]
   Genes: k141_255_2

29. D valine transport via diffusion  extracellular to periplasm
   D Valine [extracellular space] <=> D Valine [periplasm]

30. FAD transport, outer membrane
   FAD [periplasm] <=> FAD [extracellular space]
   Genes: k141_109_25 or k141_18_21 or k141_247_20 or k141_263_1

31. Ferric-dicitrate transport via ton system (extracellular)
   Fe(III)dicitrate [extracellular space] + H+ [periplasm] => Fe(III)dicitrate [periplasm] + H+ [cytosol]
   Genes: (k141_136_18 and k141_136_19 and k141_86_3) or (k141_136_18 and k141_136_19 and k141_160_8 and k141_3_73) or (k141_136_18 and k141_136_19 and k141_160_8 and k141_86_3)

32. Ferric 2,3-dihydroxybenzoylserine transport via ton system (extracellular)
   Ferric 2,3-dihydroxybenzoylserine [extracellular space] + H+ [periplasm] => Ferric 2,3-dihydroxybenzoylserine [periplasm] + H+ [cytosol]
   Genes: (k141_136_18 and k141_136_19 and k141_160_8) or (k141_136_18 and k141_136_19 and k141_160_8 and k141_208_22) or (k141_136_18 and k141_136_19 and k141_160_8 and k141_286_57)

33. Fe(III)hydroxamine transport via ton system (extracellular)
   Fe(III)hydroxamate [extracellular space] + H+ [periplasm] => Fe(III)hydroxamate [periplasm] + H+ [cytosol]
   Genes: (k141_136_18 and k141_136_19 and k141_160_8) or (k141_136_18 and k141_136_19 and k141_160_8 and k141_34_17)

34. Fe-enterobactin transport via ton system (extracellular)
   Fe-enterobactin [extracellular space] + H+ [periplasm] => Fe-enterobactin [periplasm] + H+ [cytosol]
   Genes: (k141_136_18 and k141_136_19 and k141_160_8) or (k141_136_18 and k141_136_19 and k141_203_45) or (k141_136_18 and k141_136_19 and k141_160_8 and k141_203_45)

35. Ferroxamine transport via ton system (extracellular)
   Generic ferrioxamine-Fe-III [extracellular space] + H+ [periplasm] => Generic ferrioxamine-Fe-III [periplasm] + H+ [cytosol]
   Genes: (k141_136_18 and k141_136_19 and k141_160_8) or (k141_136_18 and k141_136_19 and k141_34_17) or (k141_136_18 and k141_136_19 and k141_160_8 and k141_34_17)

36. FMN transport, outer membrane
   FMN C17H19N4O9P [periplasm] <=> FMN C17H19N4O9P [extracellular space]
   Genes: k141_109_25 or k141_18_21 or k141_247_20 or k141_263_1

37. Fusidic acid transport via TolC system
   Fusidic acid [periplasm] + H+ [periplasm] => Fusidic acid [extracellular space] + H+ [cytosol]
   Genes: (k141_156_11 and k141_250_17 and k141_54_41) or (k141_250_17 and k141_250_18 and k141_54_41)

38. L Glycinylglutamine transport via diffusion  extracellular to periplasm
   L glycinylglutamine [extracellular space] <=> L glycinylglutamine [periplasm]

39. L Histidinylglycine transport via diffusion  extracellular to periplasm
   L glycinylglutamate [extracellular space] <=> L glycinylglutamate [periplasm]

40. L Glycinylglycine transport via diffusion  extracellular to periplasm
   Glycylglycine [extracellular space] <=> Glycylglycine [periplasm]

41. L Glycinylmethionine transport via diffusion  extracellular to periplasm
   L Glycinylmethionine [extracellular space] <=> L Glycinylmethionine [periplasm]

42. L GlyPhe transport via diffusion  extracellular to periplasm
   Glycylphenylalanine [extracellular space] <=> Glycylphenylalanine [periplasm]

43. L Glycinylserine transport via diffusion  extracellular to periplasm
   L glycinylserine [extracellular space] <=> L glycinylserine [periplasm]

44. Guanine transport via diffusion (extracellular to periplasm)
   Guanine [extracellular space] <=> Guanine [periplasm]
   Genes: k141_255_2

45. S 3 Hydroxyacetylthio acid transport diffusion C40  extracellularperiplasm
   3 Hydroxy 4 acetylthiobutanoic acid [periplasm] <=> 3 Hydroxy 4 acetylthiobutanoic acid [extracellular space]

46. Hexadecanoate transport via facilitated irreversible diffusion (extracellular to periplasm)
   Hexadecanoate (n-C16:0) [extracellular space] => Hexadecanoate (n-C16:0) [periplasm]
   Genes: k141_109_160

47. Hexadecenoate transport via facilitated irreversible diffusion (extracellular to periplasm)
   Hexadecenoate (n-C16:1) [extracellular space] => Hexadecenoate (n-C16:1) [periplasm]
   Genes: k141_109_160

48. L Histidinylglycine transport via diffusion  extracellular to periplasm
   L histidinylglycine [extracellular space] <=> L histidinylglycine [periplasm]

49. L Histidinylhistidine transport via diffusion  extracellular to periplasm
   L histidinylhistidine [extracellular space] <=> L histidinylhistidine [periplasm]

50. 4-hydroxyphenylacetate transport via diffusion (extracellular to periplasm)
   4-Hydroxyphenylacetate [extracellular space] <=> 4-Hydroxyphenylacetate [periplasm]
   Genes: k141_109_25 or k141_18_21 or k141_247_20 or k141_263_1

51. Heptanoate transport via diffusion  extracellular to periplasm
   Heptanoate [extracellular space] => Heptanoate [periplasm]

52. Inosine transport via diffusion (extracellular to periplasm)
   Inosine [extracellular space] <=> Inosine [periplasm]
   Genes: k141_255_2

53. Leucylleucine transport via diffusion  extracellular to periplasm
   Leucylleucine [extracellular space] <=> Leucylleucine [periplasm]

54. Linoleic acid  n C182  transport periplasm
   Linoleic acid (all cis C18:2) n-6 [extracellular space] => Linoleic acid (all cis C18:2) n-6 [periplasm]

55. Maltohexaose transport via diffusion (extracellular to periplasm) irreversible
   Maltohexaose [extracellular space] => Maltohexaose [periplasm]
   Genes: k141_257_12

56. MaltopentaoseMaltotriose transport via diffusion (extracellular to periplasm) irreversible
   Maltopentaose [extracellular space] => Maltopentaose [periplasm]
   Genes: k141_257_12

57. Maltotriose transport via diffusion (extracellular to periplasm) irreversible
   Maltotriose [extracellular space] => Maltotriose [periplasm]
   Genes: k141_257_12

58. MaltotetraoseMaltotriose transport via diffusion (extracellular to periplasm) irreversible
   Maltotetraose [extracellular space] => Maltotetraose [periplasm]
   Genes: k141_257_12

59. MaltoseMaltotriose transport via diffusion (extracellular to periplasm) irreversible
   Maltose [extracellular space] => Maltose [periplasm]
   Genes: k141_257_12

60. 1-O-methyl-Beta-D-glucuronate via diffusion (extracellular)
   1-O-methyl-Beta-D-glucuronate [extracellular space] <=> 1-O-methyl-Beta-D-glucuronate [periplasm]
   Genes: k141_109_25 or k141_18_21 or k141_247_20 or k141_263_1

61. Myo-inositol phosphate transport via diffusion (extracellular to periplasm)
   Myo-Inositol hexakisphosphate [extracellular space] => Myo-Inositol hexakisphosphate [periplasm]

62. M xylene  outer membrane porin transport
   M-Xylene [extracellular space] <=> M-Xylene [periplasm]

63. Nonanoate transport via diffusion  extracellular to periplasm
   Nonanoate [extracellular space] => Nonanoate [periplasm]

64. Octadecanoate transport via facilitated irreversible diffusion (extracellular to periplasm)
   Octadecanoate (n-C18:0) [extracellular space] => Octadecanoate (n-C18:0) [periplasm]
   Genes: k141_109_160

65. Octadecenoate (n-C18:1) transport via facilitated irreversible diffusion (extracellular to periplasm)
   Octadecenoate (n-C18:1) [extracellular space] => Octadecenoate (n-C18:1) [periplasm]
   Genes: k141_109_160

66. Pentasulfonate transport via diffusion  extracellular to periplasm
   Pentanesulfonate [extracellular space] <=> Pentanesulfonate [periplasm]

67. 1  Phenyldecanoic acid transport via diffusion  extracellular to periplasm
   10 Phenyldecanoic acid [extracellular space] => 10 Phenyldecanoic acid [periplasm]

68. 7 Phenylheptanoic acid transport via diffusion  extracellular to periplasm
   7 Phenylheptanoic acid [extracellular space] => 7 Phenylheptanoic acid [periplasm]

69. 6 Phenylhexanoic transport via diffusion  extracellular to periplasm
   6 Phenylhexanoic acid [extracellular space] => 6 Phenylhexanoic acid [periplasm]

70. Heme ton dependend transport system  extracellular to periplasm
   H+ [periplasm] + Protoheme [extracellular space] => H+ [cytosol] + Protoheme [periplasm]
   Genes: k141_136_18 and k141_136_19 and k141_161_5

71. 9 Phenylnonanoic acid transport via diffusion  extracellular to periplasm
   9 Phenylnonanoic acid [extracellular space] => 9 Phenylnonanoic acid [periplasm]

72. 8 Phenyloctanoic acid transport via diffusion  extracellular to periplasm
   8 Phenyloctanoic acid [extracellular space] => 8 Phenyloctanoic acid [periplasm]

73. 5 Phenylvaleric acid transport via diffusion  extracellular to periplasm
   5 phenylvaleric acid [extracellular space] => 5 phenylvaleric acid [periplasm]

74. Pentanoate transport via diffusion (extracellular to periplasm)
   Pentanoate [extracellular space] <=> Pentanoate [periplasm]

75. 6E  Octadec 6 enoic acid transport via facilitated irreversible diffusion  extracellular to periplasm
   Petroselaidic acid [extracellular space] => Petroselaidic acid [periplasm]

76. P xylene  outer membrane porin transport
   P-methyltoluene [extracellular space] <=> P-methyltoluene [periplasm]

77. Salmochelin S4 Fe III transport via ton system extracellular
   H+ [periplasm] + Salmochelin-S4-Fe-III [extracellular space] => H+ [cytosol] + Salmochelin-S4-Fe-III [periplasm]
   Genes: (k141_136_18 and k141_136_19 and k141_160_8 and k141_203_45) or (k141_136_18 and k141_136_19 and k141_160_8 and k141_208_22)

78. Siroheme ton dependend transport system  extracellular to periplasm
   H+ [periplasm] + Siroheme [extracellular space] => H+ [cytosol] + Siroheme [periplasm]
   Genes: k141_136_18 and k141_136_19 and k141_161_5

79. Trinitrotoluene transport via diffusion  extracellular to periplasm  irreversible
   2 4 6 Trinitrotoluene [extracellular space] => 2 4 6 Trinitrotoluene [periplasm]

80. Tetradecanoate transport via facilitated irreversible diffusion (extracellular to periplasm)
   Tetradecanoate (n-C14:0) [extracellular space] => Tetradecanoate (n-C14:0) [periplasm]
   Genes: k141_109_160

81. Tetradecenoate transport via facilitated irreversible diffusion (extracellular to periplasm)
   Tetradecenoate (n-C14:1) [extracellular space] => Tetradecenoate (n-C14:1) [periplasm]
   Genes: k141_109_160

82. Tetracycline transport via TolC system
   H+ [periplasm] + Tetracycline [periplasm] => H+ [cytosol] + Tetracycline [extracellular space]
   Genes: (k141_156_11 and k141_250_17 and k141_54_41) or (k141_165_10 and k141_250_17 and k141_250_18) or (k141_250_17 and k141_250_18 and k141_54_41) or (k141_73_28 and k141_73_29 and k141_73_30)

83. Uridine transport via diffusion (extracellular to periplasm)
   Uridine [extracellular space] <=> Uridine [periplasm]
   Genes: k141_255_2

84. Vacenic acid  transport via  extracellular to periplasm
   Vaccenic acid [extracellular space] => Vaccenic acid [periplasm]

85. Novobiocin transport via diffusion (extracellular to periplasm)
   Novobiocin [extracellular space] <=> Novobiocin [periplasm]
   Genes: none (spontaneous)

86. Novobiocin transport via TolC system
   H+ [periplasm] + Novobiocin [periplasm] => H+ [cytosol] + Novobiocin [extracellular space]
   Genes: (k141_156_11 and k141_250_17 and k141_54_41) or (k141_250_17 and k141_250_18 and k141_54_41)